Cardiolipin Biosynthesis CL(18:0/18:2(9Z,12Z)/20:4(5Z,8Z,11Z,14Z)/20:4(5Z,8Z,11Z,14Z)) (SMP0069687, PW070701)

Organism: Mus musculus
Category: Metabolic

Reactions
1. NADH + Dihydroxyacetone phosphate + Hydrogen Ion => NAD + Glycerol 3-phosphate; catalysed by Glycerol-3-phosphate dehydrogenase [NAD(+)], cytoplasmic (Gpd1)
2. Stearoyl-CoA + Glycerol 3-phosphate => Coenzyme A + LPA(18:0/0:0); catalysed by Glycerol-3-phosphate acyltransferase 1, mitochondrial (Gpam)
3. Linoleoyl-CoA + LPA(18:0/0:0) => Coenzyme A + PA(18:0/18:2(9Z,12Z)); catalysed by 1-acyl-sn-glycerol-3-phosphate acyltransferase epsilon (Agpat5)
4. Transport: PA(18:0/18:2(9Z,12Z)) [Mitochondrial Outer Membrane] => PA(18:0/18:2(9Z,12Z)) [Mitochondrial Inner Membrane]
5. Cytidine triphosphate + PA(18:0/18:2(9Z,12Z)) => CDP-DG(18:0/18:2(9Z,12Z)) + Pyrophosphate; catalysed by Phosphatidate cytidylyltransferase 2 (Cds2); EC 2.7.7.41
6. CDP-DG(18:0/18:2(9Z,12Z)) + Glycerol 3-phosphate => Cytidine monophosphate + PGP(18:0/18:2(9Z,12Z)); catalysed by CDP-diacylglycerol--glycerol-3-phosphate 3-phosphatidyltransferase, mitochondrial (Pgs1); EC 2.7.8.5
7. Water + PGP(18:0/18:2(9Z,12Z)) => PG(18:0/18:2(9Z,12Z)) + Phosphate; catalysed by Phosphatidylglycerophosphatase and protein-tyrosine phosphatase 1 (Ptpmt1)
8. PG(18:0/18:2(9Z,12Z)) + CDP-DG(20:4(5Z,8Z,11Z,14Z)/20:4(5Z,8Z,11Z,14Z)) => Cytidine monophosphate + CL(18:0/18:2(9Z,12Z)/20:4(5Z,8Z,11Z,14Z)/20:4(5Z,8Z,11Z,14Z)); catalysed by Cardiolipin synthase (CMP-forming) (Crls1)

Linked pathways
Glycolysis via Dihydroxyacetone phosphate

Proteins
Glycerol-3-phosphate acyltransferase 1, mitochondrial (Gpam, Q61586); Phosphatidylglycerophosphatase and protein-tyrosine phosphatase 1 (Ptpmt1, Q66GT5); CDP-diacylglycerol--glycerol-3-phosphate 3-phosphatidyltransferase, mitochondrial (Pgs1, Q8BHF7); Phosphatidate cytidylyltransferase 2 (Cds2, Q99L43); 1-acyl-sn-glycerol-3-phosphate acyltransferase epsilon (Agpat5, Q9D1E8); Cardiolipin synthase (CMP-forming) (Crls1, Q80ZM8); Glycerol-3-phosphate dehydrogenase [NAD(+)], cytoplasmic (Gpd1, P13707)

Metabolites
CDP-DG(18:0/18:2(9Z,12Z)); CDP-DG(20:4(5Z,8Z,11Z,14Z)/20:4(5Z,8Z,11Z,14Z)); CL(18:0/18:2(9Z,12Z)/20:4(5Z,8Z,11Z,14Z)/20:4(5Z,8Z,11Z,14Z)); Coenzyme A; Cytidine monophosphate; Cytidine triphosphate; Dihydroxyacetone phosphate; Glycerol 3-phosphate; Hydrogen Ion; LPA(18:0/0:0); Linoleoyl-CoA; NAD; NADH; PA(18:0/18:2(9Z,12Z)); PG(18:0/18:2(9Z,12Z)); PGP(18:0/18:2(9Z,12Z)); Phosphate; Pyrophosphate; Stearoyl-CoA; Water

Description
Cardiolipin (CL) is an important component of the inner mitochondrial membrane where it constitutes about 20% of the total lipid composition. It is essential for the optimal function of numerous enzymes that are involved in mitochondrial energy metabolism (Wikipedia). Cardiolipin biosynthesis occurs mainly in the mitochondria, but there also exists an alternative synthesis route for CDP-diacylglycerol that takes place in the endoplasmic reticulum. This second route may supplement this pathway. All membrane-localized enzymes are coloured dark green in the image. First, dihydroxyacetone phosphate (or glycerone phosphate) from glycolysis is used by the cytosolic enzyme glycerol-3-phosphate dehydrogenase [NAD(+)] to synthesize sn-glycerol 3-phosphate. Second, the mitochondrial outer membrane enzyme glycerol-3-phosphate acyltransferase esterifies an acyl-group to the sn-1 position of sn-glycerol 3-phosphate to form 1-acyl-sn-glycerol 3-phosphate (lysophosphatidic acid or LPA). Third, the enzyme 1-acyl-sn-glycerol-3-phosphate acyltransferase converts LPA into phosphatidic acid (PA or 1,2-diacyl-sn-glycerol 3-phosphate) by esterifying an acyl-group to the sn-2 position of the glycerol backbone. PA is then transferred to the inner mitochondrial membrane to continue cardiolipin synthesis. Fourth, magnesium-dependent phosphatidate cytidylyltransferase catalyzes the conversion of PA into CDP-diacylglycerol. Fifth, CDP-diacylglycerol--glycerol-3-phosphate 3-phosphatidyltransferase synthesizes phosphatidylglycerophosphate (PGP). Sixth, phosphatidylglycerophosphatase and protein-tyrosine phosphatase dephosphorylates PGP to form phosphatidylglycerol (PG). Last, cardiolipin synthase catalyzes the synthesis of cardiolipin by transferring a phosphatidyl group from a second CDP-diacylglycerol to PG. It requires a divalent metal cation cofactor.